Reactions with no subsystem in an organism or community that the file does not name
Subsystem of AAA024D14 (celawson87/reverseEcology), a genome-scale metabolic model of an organism or community that the file does not name. It holds 108 reactions and 46 genes.

1. anteisoheptadecanoyl-1-acylglycerol-3-phosphate O-acyltransferase, EC 2.3.1.51
   fa12coa + 1-anteisoheptadecanoyl-sn-glycerol 3-phosphate → CoA + 1,2-dianteisoheptadecanoyl-sn-glycerol 3-phosphate  (cytosol)
   Genes: AAA024D14_CDS_651 or AAA024D14_CDS_50

2. anteisoheptadecanoyl-phosphatidate cytidylyltransferase, EC 2.7.7.41
   CTP + 1,2-dianteisoheptadecanoyl-sn-glycerol 3-phosphate ⇌ PPi + CDP-1,2-dianteisoheptadecanoylglycerol  (cytosol)
   Genes: AAA024D14_CDS_379

3. anteisoheptadecanoyl-CDPdiacylglycerol:sn-glycerol-3-phosphate 3-phosphatidyltransferase, EC 2.7.8.5
   Glycerol-3-phosphate + CDP-1,2-dianteisoheptadecanoylglycerol ⇌ CMP + Dianteisoheptadecanoylphosphatidylglycerophosphate  (cytosol)
   Genes: AAA024D14_CDS_63

4. aminopeptidase
   H2O + H+ + met-L-ala-L ⇌ L-Alanine + L-Methionine  (cytosol)
   Genes: AAA024D14_CDS_541 or AAA024D14_CDS_338

5. aminopeptidase
   H2O + ala-L-Thr-L ⇌ L-Alanine + L-Threonine  (cytosol)
   Genes: AAA024D14_CDS_338 or AAA024D14_CDS_541

6. aminopeptidase
   H2O + ala-L-glu-L ⇌ L-Glutamate + L-Alanine  (cytosol)
   Genes: AAA024D14_CDS_338 or AAA024D14_CDS_541

7. (5-Glutamyl)-peptide:amino-acid 5-glutamyltransferase, EC 2.3.2.2
   L-Glutamate + H+ + L-3-Cyanoalanine → H2O + CO2 + gamma-Glutamyl-3-aminopropiononitrile  (cytosol)
   Genes: AAA024D14_CDS_415

8. aminopeptidase
   H2O + gly-glu-L ⇌ L-Glutamate + Glycine  (cytosol)
   Genes: AAA024D14_CDS_338 or AAA024D14_CDS_541

9. 4-Hydroxy-L-glutamate:2-oxoglutarate aminotransferase, EC 2.6.1.23
   2-Oxoglutarate + 4-Hydroxy-L-glutamate ⇌ L-Glutamate + 4-Hydroxy-2-oxoglutarate  (cytosol)
   Genes: AAA024D14_CDS_690

10. 10-Formyltetrahydrofolate:L-glutamate ligase (ADP-forming), EC 6.3.2.12, 6.3.2.17
   ATP + L-Glutamate + 10-Formyltetrahydrofolate → ADP + Phosphate + H+ + 10-Formyl-THF-L-glutamate  (cytosol)
   Genes: AAA024D14_CDS_734 and AAA024D14_CDS_734

11. aminopeptidase, EC 3.4.13.18
   H2O + gly-asp-L ⇌ Glycine + L-Aspartate  (cytosol)
   Genes: AAA024D14_CDS_338 or AAA024D14_CDS_541

12. Gly-Cys aminopeptidase, EC 3.4.11.2
   H2O + Gly-Cys ⇌ Glycine + L-Cysteine  (cytosol)
   Genes: AAA024D14_CDS_338 or AAA024D14_CDS_541

13. aminopeptidase
   H2O + gly-asn-L ⇌ Glycine + L-Asparagine  (cytosol)
   Genes: AAA024D14_CDS_338 or AAA024D14_CDS_541

14. Gly-Leu aminopeptidase, EC 3.4.11.2
   H2O + Gly-Leu ⇌ Glycine + L-Leucine  (cytosol)
   Genes: AAA024D14_CDS_338 or AAA024D14_CDS_541

15. aminopeptidase, EC 3.4.13.18
   H2O + L-alanylglycine ⇌ Glycine + L-Alanine  (cytosol)
   Genes: AAA024D14_CDS_338 or AAA024D14_CDS_541

16. aminopeptidase, EC 3.4.13.18
   H2O + Gly-Gln ⇌ Glycine + L-Glutamine  (cytosol)
   Genes: AAA024D14_CDS_338 or AAA024D14_CDS_541

17. Gly-Phe aminopeptidase, EC 3.4.11.2
   H2O + Gly-Phe ⇌ Glycine + L-Phenylalanine  (cytosol)
   Genes: AAA024D14_CDS_338 or AAA024D14_CDS_541

18. Gly-Try aminopeptidase, EC 3.4.11.2
   H2O + Gly-Tyr ⇌ Glycine + L-Tyrosine  (cytosol)
   Genes: AAA024D14_CDS_338 or AAA024D14_CDS_541

19. aminopeptidase, EC 3.4.13.18
   H2O + Gly-Met ⇌ Glycine + L-Methionine  (cytosol)
   Genes: AAA024D14_CDS_338 or AAA024D14_CDS_541

20. thiazole phosphate synthesis
   ATP + L-Tyrosine + L-Cysteine + 1-deoxy-D-xylulose5-phosphate → H2O + CO2 + PPi + AMP + L-Alanine + 4-Methyl-5--2-phosphoethyl-thiazole + 4-Hydroxy-benzylalcohol  (cytosol)
   Genes: unknown genes and (AAA024D14_CDS_589 or AAA024D14_CDS_339) and unknown genes

21. aminopeptidase, EC 3.4.13.18
   H2O + ala-L-asp-L ⇌ L-Alanine + L-Aspartate  (cytosol)
   Genes: AAA024D14_CDS_338 or AAA024D14_CDS_541

22. aminopeptidase, EC 3.4.13.18
   H2O + Ala-His ⇌ L-Alanine + L-Histidine  (cytosol)
   Genes: AAA024D14_CDS_338 or AAA024D14_CDS_541

23. aminopeptidase, EC 3.4.13.18
   H2O + Ala-Gln ⇌ L-Alanine + L-Glutamine  (cytosol)
   Genes: AAA024D14_CDS_338 or AAA024D14_CDS_541

24. O-Succinyl-L-homoserine succinate-lyase (adding cysteine), EC 2.5.1.48
   Succinate + H+ + Cystathionine ⇌ L-Cysteine + O-Succinyl-L-homoserine  (cytosol)
   Genes: AAA024D14_CDS_305

25. aldehyde dehydrogenase (glyoxylate, NAD)
   H2O + NAD + Glyoxalate ⇌ NADH + 2 H+ + Oxalate  (cytosol)
   Genes: AAA024D14_CDS_731 or AAA024D14_CDS_107 or AAA024D14_CDS_747 or AAA024D14_CDS_730 or AAA024D14_CDS_389

26. NCAIR synthetase and NCAIR mutase
   ATP + H2CO3 + AIR → ADP + Phosphate + H+ + 5'-Phosphoribosyl-4-carboxy-5-aminoimidazole  (cytosol)
   Genes: AAA024D14_CDS_757 and AAA024D14_CDS_758

27. Peptidoglycan subunit synthesis
   Undecaprenyl-diphospho-N-acetylmuramoyl--N-acetylglucosamine-L-ala-D-glu-meso-2-6-diaminopimeloyl-D-ala-D-ala + Peptidoglycan polymer (n-1 subunits) ⇌ Bactoprenyl diphosphate + Peptidoglycan polymer (n subunits)  (cytosol)
   Genes: AAA024D14_CDS_122

28. isohexadecanoyl-1-acylglycerol-3-phosphate O-acyltransferase, EC 2.3.1.51
   fa6coa + 1-isohexadecanoyl-sn-glycerol 3-phosphate → CoA + 1,2-diisohexadecanoyl-sn-glycerol 3-phosphate  (cytosol)
   Genes: AAA024D14_CDS_651 or AAA024D14_CDS_50

29. isohexadecanoyl-phosphatidate cytidylyltransferase, EC 2.7.7.41
   CTP + 1,2-diisohexadecanoyl-sn-glycerol 3-phosphate ⇌ PPi + CDP-1,2-diisohexadecanoylglycerol  (cytosol)
   Genes: AAA024D14_CDS_379

30. isohexadecanoyl-CDPdiacylglycerol:sn-glycerol-3-phosphate 3-phosphatidyltransferase, EC 2.7.8.5
   Glycerol-3-phosphate + CDP-1,2-diisohexadecanoylglycerol ⇌ CMP + Diisohexadecanoylphosphatidylglycerophosphate  (cytosol)
   Genes: AAA024D14_CDS_63

31. myristoyl-lipoteichoic acid synthesis (n=24), linked, N-acetylglucosamine substituted, EC 2.7.8.-
   24 UDP-N-acetylglucosamine + Myristoyllipoteichoic acid (n=24), linked, unsubstituted ⇌ 24 UDP + Myristoyllipoteichoic acid (n=24), linked, N-acetyl-D-glucosamine  (cytosol)
   Genes: AAA024D14_CDS_90 or AAA024D14_CDS_580

32. Undecaprenyl-diphospho-N-acetylmuramoyl-(N-acetylglucosamine)-, EC 6.3.1.2
   ATP + NH3 + Undecaprenyl-diphospho-N-acetylmuramoyl--N-acetylglucosamine-L-ala-D-glu-meso-2-6-diaminopimeloyl-D-ala-D-ala → ADP + Phosphate + H+ + Undecaprenyl-diphospho-N-acetylmuramoyl-(N-acetylglucosamine)-L-alanyl-D-glutaminyl-meso-2,6-diaminopimeloyl-D-alanyl-D-alanine  (cytosol)
   Genes: AAA024D14_CDS_647

33. anteisoheptadecanoyl-lipoteichoic acid synthesis (n=24), linked, N-acetylglucosamine substituted, EC 2.7.8.-
   24 UDP-N-acetylglucosamine + Anteisoheptadecanoyllipoteichoic acid (n=24), linked, unsubstituted ⇌ 24 UDP + Anteisoheptadecanoyllipoteichoic acid (n=24), linked, N-acetyl-D-glucosamine  (cytosol)
   Genes: AAA024D14_CDS_90 or AAA024D14_CDS_580

34. 1-octadec-7-enoyl-sn-glycerol 3-phosphate O-acyltransferase (n-C18:1), EC 2.3.1.51
   Octadecenoyl-ACP + 1-octadec-11-enoyl-sn-glycerol 3-phosphate → ACP + 1,2-dioctadec-11-enoyl-sn-glycerol 3-phosphate  (cytosol)
   Genes: AAA024D14_CDS_651 or AAA024D14_CDS_50

35. CDP-diacylglycerol synthetase (n-C18:1), EC 2.7.7.41
   CTP + 1,2-dioctadec-11-enoyl-sn-glycerol 3-phosphate ⇌ PPi + CDP-1,2-dioctadec-11-enoylglycerol  (cytosol)
   Genes: AAA024D14_CDS_379

36. Phosphatidylglycerol synthase (n-C18:1), EC 2.7.8.5
   Glycerol-3-phosphate + CDP-1,2-dioctadec-11-enoylglycerol ⇌ CMP + Phosphatidylglycerophosphate dioctadec-11-enoyl  (cytosol)
   Genes: AAA024D14_CDS_63

37. myristoyl-1-acylglycerol-3-phosphate O-acyltransferase, EC 2.3.1.51
   Myristoyl-CoA + 1-tetradecanoyl-sn-glycerol 3-phosphate → CoA + 1,2-ditetradecanoyl-sn-glycerol 3-phosphate  (cytosol)
   Genes: AAA024D14_CDS_651 or AAA024D14_CDS_50

38. CDP-diacylglycerol synthetase (n-C14:0), EC 2.7.7.41
   CTP + 1,2-ditetradecanoyl-sn-glycerol 3-phosphate ⇌ PPi + CDP-1,2-ditetradecanoylglycerol  (cytosol)
   Genes: AAA024D14_CDS_379

39. Phosphatidylglycerol synthase (n-C14:0), EC 2.7.8.5
   Glycerol-3-phosphate + CDP-1,2-ditetradecanoylglycerol ⇌ CMP + Phosphatidylglycerophosphate ditetradecanoyl  (cytosol)
   Genes: AAA024D14_CDS_63

40. succinate dehyrdogenase
   FADH2 + Ubiquinone-8 → FAD + Ubiquinol-8  (cytosol)
   Genes: AAA024D14_CDS_159 and AAA024D14_CDS_158

41. 1-tetradecanoyl-sn-glycerol 3-phosphate O-acyltransferase (n-C12:0), EC 2.3.1.51
   Dodecanoyl-ACP + 1-dodecanoyl-sn-glycerol 3-phosphate → ACP + 1,2-didodecanoyl-sn-glycerol 3-phosphate  (cytosol)
   Genes: AAA024D14_CDS_651 or AAA024D14_CDS_50

42. CDP-diacylglycerol synthetase (n-C12:0), EC 2.7.7.41
   CTP + 1,2-didodecanoyl-sn-glycerol 3-phosphate ⇌ PPi + CDP-1,2-didodecanoylglycerol  (cytosol)
   Genes: AAA024D14_CDS_379

43. Phosphatidylglycerol synthase (n-C12:0), EC 2.7.8.5
   Glycerol-3-phosphate + CDP-1,2-didodecanoylglycerol ⇌ CMP + Phosphatidylglycerophosphate didodecanoyl  (cytosol)
   Genes: AAA024D14_CDS_63

44. Glycerophosphodiester phosphodiesterase (Glycerophosphoglycerol), EC 3.1.4.46
   H2O + Glycerophosphoglycerol → Glycerol-3-phosphate + Glycerol  (cytosol)
   Genes: AAA024D14_CDS_153

45. isoheptadecanoyl-CDPdiacylglycerol:sn-glycerol-3-phosphate 3-phosphatidyltransferase, EC 2.7.8.5
   Glycerol-3-phosphate + CDP-1,2-diisoheptadecanoylglycerol ⇌ CMP + Diisoheptadecanoylphosphatidylglycerophosphate  (cytosol)
   Genes: AAA024D14_CDS_63

46. Phosphatidylglycerol synthase (n-C16:0), EC 2.7.8.5
   Glycerol-3-phosphate + CDP-1,2-dihexadecanoylglycerol ⇌ CMP + Phosphatidylglycerophosphate dihexadecanoyl  (cytosol)
   Genes: AAA024D14_CDS_63

47. anteisopentadecanoyl-CDPdiacylglycerol:sn-glycerol-3-phosphate 3-phosphatidyltransferase, EC 2.7.8.5
   Glycerol-3-phosphate + CDP-1,2-dianteisopentadecanoylglycerol ⇌ CMP + Dianteisopentadecanoylphosphatidylglycerophosphate  (cytosol)
   Genes: AAA024D14_CDS_63

48. Phosphatidylglycerol synthase (n-C14:1), EC 2.7.8.5
   Glycerol-3-phosphate + CDP-1,2-ditetradec-7-enoylglycerol ⇌ CMP + Phosphatidylglycerophosphate ditetradec-7-enoyl  (cytosol)
   Genes: AAA024D14_CDS_63

49. Phosphatidylglycerol synthase (n-C18:0), EC 2.7.8.5
   Glycerol-3-phosphate + CDP-1,2-dioctadecanoylglycerol ⇌ CMP + Phosphatidylglycerophosphate dioctadecanoyl  (cytosol)
   Genes: AAA024D14_CDS_63

50. isotetradecanoyl-CDPdiacylglycerol:sn-glycerol-3-phosphate 3-phosphatidyltransferase, EC 2.7.8.5
   Glycerol-3-phosphate + CDP-1,2-diisotetradecanoylglycerol ⇌ CMP + Diisotetradecanoylphosphatidylglycerophosphate  (cytosol)
   Genes: AAA024D14_CDS_63

51. Phosphatidylglycerol synthase (n-C16:1), EC 2.7.8.5
   Glycerol-3-phosphate + CDP-1,2-dihexadec-9-enoylglycerol ⇌ CMP + Phosphatidylglycerophosphate dihexadec-9-enoyl  (cytosol)
   Genes: AAA024D14_CDS_63

52. isopentadecanoyl-CDPdiacylglycerol:sn-glycerol-3-phosphate 3-phosphatidyltransferase, EC 2.7.8.5
   Glycerol-3-phosphate + CDP-1,2-diisopentadecanoylglycerol ⇌ CMP + Diisopentadecanoylphosphatidylglycerophosphate  (cytosol)
   Genes: AAA024D14_CDS_63

53. isoheptadecanoyl-1-acylglycerol-3-phosphate O-acyltransferase, EC 2.3.1.51
   fa11coa + 1-isoheptadecanoyl-sn-glycerol 3-phosphate → CoA + 1,2-diisoheptadecanoyl-sn-glycerol 3-phosphate  (cytosol)
   Genes: AAA024D14_CDS_651 or AAA024D14_CDS_50

54. isoheptadecanoyl-phosphatidate cytidylyltransferase, EC 2.7.7.41
   CTP + 1,2-diisoheptadecanoyl-sn-glycerol 3-phosphate ⇌ PPi + CDP-1,2-diisoheptadecanoylglycerol  (cytosol)
   Genes: AAA024D14_CDS_379

55. 2-Acetolactate methylmutase, EC 5.4.99.3
   ALCTT ⇌ 2-Oxo-3-hydroxyisovalerate  (cytosol)
   Genes: AAA024D14_CDS_363

56. PPTT, EC 2.5.1.-, 2.5.1.33
   Isopentenyldiphosphate + pendp → PPi + all-trans-Hexaprenyl diphosphate  (cytosol)
   Genes: AAA024D14_CDS_198

57. trans-hexaprenyltranstransferase, EC 2.5.1.-, 2.5.1.30
   Isopentenyldiphosphate + all-trans-Hexaprenyl diphosphate → PPi + all-trans-Heptaprenyl diphosphate  (cytosol)
   Genes: AAA024D14_CDS_198

58. rxn12008, EC 2.5.1.-
   Isopentenyldiphosphate + all-trans-Heptaprenyl diphosphate → PPi + Farnesylfarnesylgeraniol  (cytosol)
   Genes: AAA024D14_CDS_198

59. palmitoyl-1-acylglycerol-3-phosphate O-acyltransferase, EC 2.3.1.51
   Palmitoyl-CoA + 1-hexadecanoyl-sn-glycerol 3-phosphate → CoA + 1,2-dihexadecanoyl-sn-glycerol 3-phosphate  (cytosol)
   Genes: AAA024D14_CDS_651 or AAA024D14_CDS_50

60. CDP-diacylglycerol synthetase (n-C16:0), EC 2.7.7.41
   CTP + 1,2-dihexadecanoyl-sn-glycerol 3-phosphate ⇌ PPi + CDP-1,2-dihexadecanoylglycerol  (cytosol)
   Genes: AAA024D14_CDS_379

61. isohexadecanoyl-lipoteichoic acid synthesis (n=24), linked, N-acetylglucosamine substituted, EC 2.7.8.-
   24 UDP-N-acetylglucosamine + Isohexadecanoyllipoteichoic acid (n=24), linked, unsubstituted ⇌ 24 UDP + Isohexadecanoyllipoteichoic acid (n=24), linked, N-acetyl-D-glucosamine  (cytosol)
   Genes: AAA024D14_CDS_90 or AAA024D14_CDS_580

62. stearoyl-lipoteichoic acid synthesis (n=24), linked, N-acetylglucosamine substituted, EC 2.7.8.-
   24 UDP-N-acetylglucosamine + Stearoyllipoteichoic acid (n=24), linked, unsubstituted ⇌ 24 UDP + Stearoyllipoteichoic acid (n=24), linked, N-acetyl-D-glucosamine  (cytosol)
   Genes: AAA024D14_CDS_90 or AAA024D14_CDS_580

63. anteisopentadecanoyl-1-acylglycerol-3-phosphate O-acyltransferase, EC 2.3.1.51
   fa4coa + 1-anteisopentadecanoyl-sn-glycerol 3-phosphate → CoA + 1,2-dianteisopentadecanoyl-sn-glycerol 3-phosphate  (cytosol)
   Genes: AAA024D14_CDS_651 or AAA024D14_CDS_50

64. anteisopentadecanoyl-phosphatidate cytidylyltransferase, EC 2.7.7.41
   CTP + 1,2-dianteisopentadecanoyl-sn-glycerol 3-phosphate ⇌ PPi + CDP-1,2-dianteisopentadecanoylglycerol  (cytosol)
   Genes: AAA024D14_CDS_379

65. 1-hexadecanoyl-sn-glycerol 3-phosphate O-acyltransferase (n-C16:0), EC 2.3.1.51
   Palmitoyl-ACP + 1-hexadecanoyl-sn-glycerol 3-phosphate → ACP + 1,2-dihexadecanoyl-sn-glycerol 3-phosphate  (cytosol)
   Genes: AAA024D14_CDS_651 or AAA024D14_CDS_50

66. Teichoic acid (glucose substituted) export, EC 3.6.3.40
   Prenol-45n teichoic acid-glucose substituted + Peptidoglycan polymer (n-1 subunits) ⇌ Undecaprenylphosphate + glycerol teichoic acid (n=45), linked, glucose substituted  (cytosol)
   Genes: AAA024D14_CDS_577 and unknown gene

67. Teichoic acid (unsubstituted) export, EC 3.6.3.40
   Prenol-45n teichoic acid + Peptidoglycan polymer (n-1 subunits) ⇌ Undecaprenylphosphate + glycerol teichoic acid (n=45), linked, unsubstituted  (cytosol)
   Genes: AAA024D14_CDS_577 and unknown gene

68. Teichoic acid (D-alanine substituted) export, EC 3.6.3.40
   Prenol-45n teichoic acid-alanine substituted + Peptidoglycan polymer (n-1 subunits) ⇌ Undecaprenylphosphate + glycerol teichoic acid (n=45), linked, D-ala substituted  (cytosol)
   Genes: AAA024D14_CDS_577 and unknown gene

69. citrate hydro-lyase, EC 4.2.1.3
   Citrate ⇌ Isocitrate  (cytosol)
   Genes: unknown genes and AAA024D14_CDS_9

70. beta-glucosidase (methyl-alpha-D-glucoside), EC 3.2.1.21
   H2O + alpha-Methyl-D-glucoside ⇌ D-Glucose + Methanol  (cytosol)
   Genes: AAA024D14_CDS_260

71. xylose isomerase, EC 5.3.1.5
   D-Glucose ⇌ D-Fructose  (cytosol)
   Genes: AAA024D14_CDS_75

72. ATP:D-fructose 6-phosphotransferase, EC 2.7.1.1, 2.7.1.4
   ATP + D-Fructose ⇌ ADP + D-fructose-6-phosphate  (cytosol)
   Genes: AAA024D14_CDS_593

73. beta-glucosidase, EC 3.2.1.21
   H2O + beta-Methylglucoside ⇌ D-Glucose + Methanol  (cytosol)
   Genes: AAA024D14_CDS_260

74. isopentadecanoyl-1-acylglycerol-3-phosphate O-acyltransferase, EC 2.3.1.51
   fa3coa + 1-isopentadecanoyl-sn-glycerol 3-phosphate → CoA + 1,2-diisopentadecanoyl-sn-glycerol 3-phosphate  (cytosol)
   Genes: AAA024D14_CDS_651 or AAA024D14_CDS_50

75. isopentadecanoyl-phosphatidate cytidylyltransferase, EC 2.7.7.41
   CTP + 1,2-diisopentadecanoyl-sn-glycerol 3-phosphate ⇌ PPi + CDP-1,2-diisopentadecanoylglycerol  (cytosol)
   Genes: AAA024D14_CDS_379

76. MECDPDH
   NADH + H+ + 2-C-methyl-D-erythritol2-4-cyclodiphosphate → H2O + NAD + 1-Hydroxy-2-methyl-2-butenyl 4-diphosphate  (cytosol)
   Genes: AAA024D14_CDS_677

77. guanylate kinase (GMP:dATP)
   dATP + GMP ⇌ GDP + dADP  (cytosol)
   Genes: AAA024D14_CDS_552

78. palmitoyl-lipoteichoic acid synthesis (n=24), linked, N-acetylglucosamine substituted, EC 2.7.8.-
   24 UDP-N-acetylglucosamine + Palmitoyllipoteichoic acid (n=24), linked, unsubstituted ⇌ 24 UDP + Palmitoyllipoteichoic acid (n=24), linked, N-acetyl-D-glucosamine  (cytosol)
   Genes: AAA024D14_CDS_90 or AAA024D14_CDS_580

79. 1-hexadec-7-enoyl-sn-glycerol 3-phosphate O-acyltransferase (n-C16:1), EC 2.3.1.51
   Hexadecenoyl-ACP + 1-hexadec-9-enoyl-sn-glycerol 3-phosphate → ACP + 1,2-dihexadec-9-enoyl-sn-glycerol 3-phosphate  (cytosol)
   Genes: AAA024D14_CDS_651 or AAA024D14_CDS_50

80. CDP-diacylglycerol synthetase (n-C16:1), EC 2.7.7.41
   CTP + 1,2-dihexadec-9-enoyl-sn-glycerol 3-phosphate ⇌ PPi + CDP-1,2-dihexadec-9-enoylglycerol  (cytosol)
   Genes: AAA024D14_CDS_379

81. adenylate kinase (Inorganic triphosphate)
   AMP + H+ + Triphosphate ⇌ ADP + PPi  (cytosol)
   Genes: AAA024D14_CDS_540

82. isotetradecanoyl-lipoteichoic acid synthesis (n=24), linked, N-acetylglucosamine substituted, EC 2.7.8.-
   24 UDP-N-acetylglucosamine + Isotetradecanoyllipoteichoic acid (n=24), linked, unsubstituted ⇌ 24 UDP + Isotetradecanoyllipoteichoic acid (n=24), linked, N-acetyl-D-glucosamine  (cytosol)
   Genes: AAA024D14_CDS_90 or AAA024D14_CDS_580

83. 1-octadecanoyl-sn-glycerol 3-phosphate O-acyltransferase (n-C18:0), EC 2.3.1.51
   Octadecanoyl-ACP + 1-octadecanoyl-sn-glycerol 3-phosphate → ACP + 1,2-dioctadecanoyl-sn-glycerol 3-phosphate  (cytosol)
   Genes: AAA024D14_CDS_651 or AAA024D14_CDS_50

84. CDP-diacylglycerol synthetase (n-C18:0), EC 2.7.7.41
   CTP + 1,2-dioctadecanoyl-sn-glycerol 3-phosphate ⇌ PPi + CDP-1,2-dioctadecanoylglycerol  (cytosol)
   Genes: AAA024D14_CDS_379

85. isoheptadecanoyl-lipoteichoic acid synthesis (n=24), linked, N-acetylglucosamine substituted, EC 2.7.8.-
   24 UDP-N-acetylglucosamine + Isoheptadecanoyllipoteichoic acid (n=24), linked, unsubstituted ⇌ 24 UDP + Isoheptadecanoyllipoteichoic acid (n=24), linked, N-acetyl-D-glucosamine  (cytosol)
   Genes: AAA024D14_CDS_90 or AAA024D14_CDS_580

86. Undecaprenyl-diphospho-N-acetylmuramoyl-(N-acetylglucosamine)-, EC 6.3.1.2
   ATP + NH3 + Undecaprenyl-diphospho-N-acetylmuramoyl-(N-acetylglucosamine)-L-alanyl-D-glutamyl-L-lysyl-D-alanyl-D-alanine → ADP + Phosphate + H+ + Undecaprenyl-diphospho-N-acetylmuramoyl-(N-acetylglucosamine)-L-alanyl-D-glutaminyl-L-lysyl-D-alanyl-D-alanine  (cytosol)
   Genes: AAA024D14_CDS_647

87. 3-Hydroxy-2-methylpropanoate:NAD+ oxidoreductase, EC 1.1.1.31
   NAD + 3-Hydroxyisobutyrate ⇌ NADH + H+ + 3-Oxo-2-methylpropanoate  (cytosol)
   Genes: AAA024D14_CDS_8

88. 2-Methyl-3-oxopropanoate:NAD+ oxidoreductase (CoA-propanoylating), EC 1.2.1.27
   NAD + CoA + 3-Oxo-2-methylpropanoate ⇌ NADH + CO2 + Propionyl-CoA  (cytosol)
   Genes: AAA024D14_CDS_222

89. aldehyde dehydrogenase (aminoacetaldehyde, NAD)
   H2O + NAD + Aminoacetaldehyde → NADH + Glycine + 2 H+  (cytosol)
   Genes: AAA024D14_CDS_731 or AAA024D14_CDS_107 or AAA024D14_CDS_747 or AAA024D14_CDS_730 or AAA024D14_CDS_389

90. aminopeptidase
   H2O + gly-pro-L → Glycine + H+ + L-Proline  (cytosol)
   Genes: AAA024D14_CDS_338 or AAA024D14_CDS_541

91. aminopeptidase, EC 3.4.13.18
   H2O + Ala-Leu → L-Alanine + L-Leucine  (cytosol)
   Genes: AAA024D14_CDS_338 or AAA024D14_CDS_541

92. 1-tetradec-7-enoyl-sn-glycerol 3-phosphate O-acyltransferase (n-C14:1), EC 2.3.1.51
   Tetradecenoyl-ACP + 1-tetradec-7-enoyl-sn-glycerol 3-phosphate → ACP + 1,2-ditetradec-7-enoyl-sn-glycerol 3-phosphate  (cytosol)
   Genes: AAA024D14_CDS_651 or AAA024D14_CDS_50

93. CDP-diacylglycerol synthetase (n-C14:1), EC 2.7.7.41
   CTP + 1,2-ditetradec-7-enoyl-sn-glycerol 3-phosphate ⇌ PPi + CDP-1,2-ditetradec-7-enoylglycerol  (cytosol)
   Genes: AAA024D14_CDS_379

94. anteisopentadecanoyl-lipoteichoic acid synthesis (n=24), linked, N-acetylglucosamine substituted, EC 2.7.8.-
   24 UDP-N-acetylglucosamine + Anteisopentadecanoyllipoteichoic acid (n=24), linked, unsubstituted ⇌ 24 UDP + Anteisopentadecanoyllipoteichoic acid (n=24), linked, N-acetyl-D-glucosamine  (cytosol)
   Genes: AAA024D14_CDS_90 or AAA024D14_CDS_580

95. fumarate reductase, EC 1.3.99.1
   Fumarate + 2-Demethylmenaquinol 8 ⇌ Succinate + 2-Demethylmenaquinone 8  (cytosol)
   Genes: (AAA024D14_CDS_159 and AAA024D14_CDS_158) or AAA024D14_CDS_158

96. fumarate reductase, EC 1.3.99.1
   Fumarate + Menaquinol 8 ⇌ Succinate + Menaquinone 8  (cytosol)
   Genes: (AAA024D14_CDS_159 and AAA024D14_CDS_158) or AAA024D14_CDS_158

97. dihydroorotic acid (menaquinone-8), EC 1.3.3.1
   S-Dihydroorotate + Menaquinone 8 → Orotate + Menaquinol 8  (cytosol)
   Genes: AAA024D14_CDS_555 and AAA024D14_CDS_554

98. isotetradecanoyl-1-acylglycerol-3-phosphate O-acyltransferase, EC 2.3.1.51
   fa1coa + 1-isotetradecanoyl-sn-glycerol 3-phosphate → CoA + 1,2-diisotetradecanoyl-sn-glycerol 3-phosphate  (cytosol)
   Genes: AAA024D14_CDS_651 or AAA024D14_CDS_50

99. isotetradecanoyl-phosphatidate cytidylyltransferase, EC 2.7.7.41
   CTP + 1,2-diisotetradecanoyl-sn-glycerol 3-phosphate ⇌ PPi + CDP-1,2-diisotetradecanoylglycerol  (cytosol)
   Genes: AAA024D14_CDS_379

100. 1-tetradecanoyl-sn-glycerol 3-phosphate O-acyltransferase (n-C14:0), EC 2.3.1.51
   Myristoyl-ACP + 1-tetradecanoyl-sn-glycerol 3-phosphate → ACP + 1,2-ditetradecanoyl-sn-glycerol 3-phosphate  (cytosol)
   Genes: AAA024D14_CDS_651 or AAA024D14_CDS_50

101. stearoyl-1-acylglycerol-3-phosphate O-acyltransferase, EC 2.3.1.51
   strcoa + 1-octadecanoyl-sn-glycerol 3-phosphate → CoA + 1,2-dioctadecanoyl-sn-glycerol 3-phosphate  (cytosol)
   Genes: AAA024D14_CDS_651 or AAA024D14_CDS_50

102. isopentadecanoyl-lipoteichoic acid synthesis (n=24), linked, N-acetylglucosamine substituted, EC 2.7.8.-
   24 UDP-N-acetylglucosamine + Isopentadecanoyllipoteichoic acid (n=24), linked, unsubstituted ⇌ 24 UDP + Isopentadecanoyllipoteichoic acid (n=24), linked, N-acetyl-D-glucosamine  (cytosol)
   Genes: AAA024D14_CDS_90 or AAA024D14_CDS_580

103. O-Succinylbenzoyl-CoA 1,4-dihydroxy-2-naphthoate-lyase, EC 4.1.3.36
   Succinylbenzoyl-CoA → CoA + 1-4-Dihydroxy-2-naphthoate  (cytosol)
   Genes: AAA024D14_CDS_423

104. cysteine synthase (Thiosulfate), EC 2.5.1.47, 2.5.1.49
   H2S2O3 + O-Acetyl-L-serine + trdrd → Acetate + Sulfite + L-Cysteine + trdox  (cytosol)
   Genes: AAA024D14_CDS_347

105. peptide-methionine:thioredoxin-disulfide S-oxidoreductase, EC 1.8.4.12
   H2O + trdox + Peptide-L-methionine ⇌ trdrd + Peptide-L-methionine (R)-S-oxide  (cytosol)
   Genes: AAA024D14_CDS_299

106. hydrogen peroxide reductase (thioredoxin), EC 1.11.1.-
   H2O2 + trdrd → 2 H2O + trdox  (cytosol)
   Genes: AAA024D14_CDS_130

107. (S)-2-Aceto-2-hydroxybutanoate pyruvate-lyase (carboxylating), EC 2.2.1.6
   2-Oxobutyrate + 2-Hydroxyethyl-ThPP ⇌ TPP + 2-Aceto-2-hydroxybutanoate  (cytosol)
   Genes: AAA024D14_CDS_361 and AAA024D14_CDS_362

108. 2-Acetolactate pyruvate-lyase (carboxylating), EC 2.2.1.6
   TPP + ALCTT ⇌ Pyruvate + 2-Hydroxyethyl-ThPP  (cytosol)
   Genes: AAA024D14_CDS_361 and AAA024D14_CDS_362